Lactobacillus paracasei NRIC 0644 (Tjmoutinho/Lactobacillus): Butanoate metabolism
Organism: Lacticaseibacillus paracasei NRIC 0644
3 reactions and 5 genes.
The model file names no subsystems; reactions are grouped by the subsystem or pathway that their identifiers have in BiGG, VMH, KEGG or MetaCyc, so a group may be only a fragment of its pathway.

1. (R)-Acetoin racemase (rxn02115_c), EC 5.1.2.4
   ACTN ⇌ (S)-Acetoin  (cytosol)
   Genes: 1435038_._3_._peg_._1748

2. rxn02527 (rxn02527_c), EC 1.1.1.-
   NADH + H+ + Butanal ⇌ NAD + n-Butanol  (cytosol)
   Genes: 1435038_._3_._peg_._26 or 1435038_._3_._peg_._3591 or 1435038_._3_._peg_._3993

3. Acetoacetate:CoA ligase (AMP-forming) (rxn00988_c), EC 6.2.1.16
   ATP + CoA + Acetoacetate → PPi + AMP + H+ + Acetoacetyl-CoA  (cytosol)
   Genes: 1435038_._3_._peg_._4185